AGORA2 Enterococcus faecalis D32: Beta-alanine metabolism
Organism: Enterococcus faecalis D32
5 reactions and 10 genes.

1. Aminobutyraldehyde Dehydrogenase, EC 1.2.1.-, 1.2.1.19, 1.2.1.3
   4-Aminobutanal + H2O + NAD+ -> 4-Aminobutanoate + 2 H+ + NADH  (cytosol)
   Genes: WP_002379908.1 or (EFD32_RS05225 or WP_002381968.1)
   Rhea 19108; KEGG R02549; MetaNetX MNXR95191

2. 4-Aminobutyraldehyde:nad[c]+ oxidoreductase, EC 1.2.1.3
   4-Aminobutanal + H2O + NADP+ <-> 4-Aminobutanoate + 2 H+ + NADPH  (cytosol)
   Genes: WP_002379908.1
   MetaNetX MNXR14923

3. Beta-Aminopropion Aldehyde:NAD+ Oxidoreductase
   beta-Aminopropion aldehyde + H2O + NAD+ -> beta-alanine + 2 H+ + NADH  (cytosol)
   Genes: WP_002379908.1
   MetaNetX MNXR95891

4. N-(D-1-carboxyethyl)-beta-alanine:NAD+ oxidoreductase(beta-alanine-forming)
   beta-Alanopine + H2O + NAD+ <-> beta-alanine + H+ + NADH + Pyruvate  (cytosol)
   Genes: EFD32_RS06915 or WP_002355209.1 or WP_002365665.1

5. N-Acetyl-beta-alanine amidohydrolase
   H2O + N-Acetyl-beta-alanine <-> Acetate + beta-alanine  (cytosol)
   Genes: EFD32_RS13570 or WP_002386286.1 or WP_002357814.1 or EFD32_RS05900

Genes: WP_002379908.1, EFD32_RS05225, WP_002381968.1, EFD32_RS06915, WP_002355209.1, WP_002365665.1, EFD32_RS13570, WP_002386286.1, WP_002357814.1, EFD32_RS05900